One subsystem of Path2Models BMID000000142596, a genome-scale metabolic model of Haemophilus influenzae (strain R2866): 1 reaction and 1 gene.
The model assigns no subsystems; reactions are grouped by the KEGG pathway of their KEGG reaction, so a group may be only a fragment of its pathway. Arrows are two-way because the pipeline did not curate directions.

- H2O + hydrogen phosphonatoacetate(2-) <-> H(+) + acetate + phosphate in the intracellular. Phosphonoacetate phosphonohydrolase (EC 3.11.1.2), encoded by R2866_0658. KEGG R00318.

Subsystem: Phosphonate and phosphinate metabolism